One subsystem of Lactobacillus equi DSM 15833 = JCM 10991 (Tjmoutinho/Lactobacillus), a genome-scale metabolic model of Ligilactobacillus equi DSM 15833 = JCM 10991: 7 reactions and 5 genes.
The model file names no subsystems; reactions are grouped by the subsystem or pathway that their identifiers have in BiGG, VMH, KEGG or MetaCyc, so a group may be only a fragment of its pathway.

- 2-Oxoglutarate + L-Tyrosine <-> L-Glutamate + p-hydroxyphenylpyruvate in the cytosol. L-Tyrosine:2-oxoglutarate aminotransferase (EC 2.6.1.1, 2.6.1.5, 2.6.1.57), encoded by (1423740_._3_._peg_._1369 or 1423740_._3_._peg_._1920 or 1423740_._3_._peg_._2085 or 1423740_._3_._peg_._88) or 1423740_._3_._peg_._1406.
- S-Adenosyl-L-methionine + 2-Octaprenyl-6-methoxy-1,4-benzoquinone -> S-Adenosyl-homocysteine + H+ + 2-Octaprenyl-3-methyl-6-methoxy-1,4-benzoquinone in the cytosol. rxn03397_c (EC 2.1.1.201), no gene assigned.
- NADPH + O2 + H+ + 2-Octaprenyl-3-methyl-6-methoxy-1,4-benzoquinone -> H2O + NADP + 2-Octaprenyl-3-methyl-5-hydroxy-6-methoxy-1,4-benzoquinone in the cytosol. 2-Octaprenyl-3-methyl-6-methoxy-1,4-benzoquinone ,NADPH2:oxygen oxidoreductase (EC 1.14.13.-), no gene assigned.
- S-Adenosyl-L-methionine + 2-Octaprenyl-3-methyl-5-hydroxy-6-methoxy-1,4-benzoquinone -> S-Adenosyl-homocysteine + H+ + Ubiquinone-8 in the cytosol. 3-demethylubiquinone-9 3-o-methyltransferase (EC 2.1.1.64), no gene assigned.
- 4-Hydroxybenzoate + Farnesylfarnesylgeraniol -> PPi + H+ + 3-Octaprenyl-4-hydroxybenzoate in the cytosol. all-trans-octaprenyl-diphosphate:4-hydroxybenzoate 3-octaprenyltransferase (EC 2.5.1.-, 2.5.1.39), no gene assigned.
- H+ + 3-Octaprenyl-4-hydroxybenzoate -> CO2 + 2-Octaprenylphenol in the cytosol. 3-octaprenyl-4-hydroxybenzoate carboxy-lyase (EC 4.1.1.-), no gene assigned.
- S-Adenosyl-L-methionine + 2-Octaprenyl-6-hydroxyphenol -> S-Adenosyl-homocysteine + H+ + 2-Octaprenyl-6-methoxyphenol in the cytosol. S-adenosyl-L-methionine:3-(all-trans-octaprenyl)benzene-1,2-diol 2-O-methyltransferase (EC 2.1.1.222), no gene assigned.

Subsystem: Ubiquinone and other terpenoid-quinone biosynthesis